One subsystem of Clostridium_acetobutylicum_EA_2018_SEED_model (marcelo-nd/bacarena_DF), a genome-scale metabolic model of Clostridium acetobutylicum EA 2018: 21 reactions and 32 genes.
The model file names no subsystems; reactions are grouped by the subsystem or pathway that their identifiers have in BiGG, VMH, KEGG or MetaCyc, so a group may be only a fragment of its pathway.

- ATP + L-Aspartate <=> ADP + 4-Phospho-L-aspartate in the cytosol_0. ATP:L-aspartate 4-phosphotransferase (EC 2.7.2.4), encoded by (fig|863638.3.peg.291 or fig|863638.3.peg.1856) or fig|863638.3.peg.2430.
- NADPH + H+ + 4-Phospho-L-aspartate => NADP + Phosphate + L-Aspartate4-semialdehyde in the cytosol_0. L-Aspartate-4-semialdehyde:NADP+ oxidoreductase (phosphorylating) (EC 1.2.1.11), encoded by (fig|863638.3.peg.23 or fig|863638.3.peg.2431 or fig|863638.3.peg.597) or (fig|863638.3.peg.23 or fig|863638.3.peg.2431 or fig|863638.3.peg.597).
- NAD + L-Homoserine <=> NADH + H+ + L-Aspartate4-semialdehyde in the cytosol_0. L-Homoserine:NAD+ oxidoreductase (EC 1.1.1.3), encoded by fig|863638.3.peg.1031 or fig|863638.3.peg.1031.
- NADP + L-Homoserine <=> NADPH + H+ + L-Aspartate4-semialdehyde in the cytosol_0. L-Homoserine:NADP+ oxidoreductase (EC 1.1.1.3), encoded by fig|863638.3.peg.1031 or fig|863638.3.peg.1031.
- ATP + Glycerate <=> ADP + H+ + 3-Phosphoglycerate in the cytosol_0. ATP:(R)-glycerate 3-phosphotransferase (EC 2.7.1.31), encoded by fig|863638.3.peg.2870 or fig|863638.3.peg.1661.
- NAD + 3-Phosphoglycerate <=> NADH + H+ + 3-Phosphonooxypyruvate in the cytosol_0. 3-Phospho-D-glycerate:NAD+ 2-oxidoreductase (EC 1.1.1.95), encoded by fig|863638.3.peg.94 or fig|863638.3.peg.16.
- H2O + O2 + Sarcosine => H2O2 + Glycine + Formaldehyde in the cytosol_0. Sarcosine:oxygen oxidoreductase (demethylating) (EC 1.5.3.1), encoded by unknown gene and (fig|863638.3.peg.1364 or fig|863638.3.peg.938).
- H2O + Glycine + 5-10-Methylenetetrahydrofolate <=> L-Serine + Tetrahydrofolate in the cytosol_0. 5,10-Methylenetetrahydrofolate:glycine hydroxymethyltransferase (EC 2.1.2.1), encoded by fig|863638.3.peg.2309.
- L-Serine => NH3 + Pyruvate in the cytosol_0. L-serine ammonia-lyase (EC 4.2.1.13, 4.3.1.17, 4.3.1.19), encoded by fig|863638.3.peg.701 and fig|863638.3.peg.702.
- Pyruvate + L-Serine <=> L-Alanine + Hydroxypyruvate in the cytosol_0. L-Serine:pyruvate aminotransferase (EC 2.6.1.51), encoded by unknown gene and fig|863638.3.peg.15.
- L-Serine + H+ + H2S <=> H2O + L-Cysteine in the cytosol_0. L serine hydro lyase adding hydrogen sulfide L cysteine forming (EC 4.2.1.22), encoded by fig|863638.3.peg.965.
- L-Serine + Indoleglycerol phosphate => H2O + L-Tryptophan + Glyceraldehyde3-phosphate in the cytosol_0. L serine hydro lyase adding 1 C indol 3 ylglycerol 3 phosphate L tryptophan and glyceraldehyde 3 phosphate forming (EC 4.2.1.20), encoded by (fig|863638.3.peg.3192 and fig|863638.3.peg.3191) or fig|863638.3.peg.105.
- Tetrahydrofolate + S-Aminomethyldihydrolipoylprotein => NH3 + 5-10-Methylenetetrahydrofolate + Dihydrolipolprotein in the cytosol_0. S aminomethyldihydrolipoylprotein 6S tetrahydrofolate aminomethyltransferase ammonia forming (EC 2.1.2.10), encoded by fig|863638.3.peg.1436.
- Glycine + L-Arginine <=> Ornithine + Glycocyamine in the cytosol_0. L-Arginine:glycine amidinotransferase (EC 2.1.4.1), encoded by fig|863638.3.peg.1388.
- L-Threonine <=> Glycine + Acetaldehyde in the cytosol_0. L threonine acetaldehyde lyase glycine forming (EC 4.1.2.5), encoded by fig|863638.3.peg.3455.
- ATP + L-Homoserine <=> ADP + H+ + O-Phospho-L-homoserine in the cytosol_0. ATP:L-homoserine O-phosphotransferase (EC 2.7.1.39), encoded by fig|863638.3.peg.1271.
- H2O + O-Phospho-L-homoserine => Phosphate + L-Threonine in the cytosol_0. O phospho L homoserine phosphate lyase adding waterL threonine forming (EC 4.2.3.1, 4.2.99.2), encoded by fig|863638.3.peg.1032.
- H2O + phosphoserine => Phosphate + L-Serine in the cytosol_0. O phospho L serine phosphohydrolase (EC 3.1.3.3), encoded by fig|863638.3.peg.2272 or fig|863638.3.peg.275.
- NADP + Choline <=> NADPH + H+ + Betaine aldehyde in the cytosol_0. rxn12191 (EC 1.1.1.-, 1.1.1.1), encoded by fig|863638.3.peg.3819 or fig|863638.3.peg.3845 or fig|863638.3.peg.3951.
- NAD + Choline <=> NADH + H+ + Betaine aldehyde in the cytosol_0. choline dehydrogenase (EC 1.1.1.1), encoded by fig|863638.3.peg.3951 or fig|863638.3.peg.3845 or fig|863638.3.peg.3819.
- H2O + Cystathionine => NH3 + L-Cysteine + 2-Oxobutyrate in the cytosol_0. L cystathionine cysteine lyase deaminating 2 oxobutanoate forming (EC 4.4.1.1), encoded by fig|863638.3.peg.964.

Genes: fig|863638.3.peg.701, fig|863638.3.peg.702, fig|863638.3.peg.291, fig|863638.3.peg.1856, fig|863638.3.peg.2430, fig|863638.3.peg.2870, fig|863638.3.peg.1661, fig|863638.3.peg.2309, fig|863638.3.peg.1364, fig|863638.3.peg.938, fig|863638.3.peg.1031, fig|863638.3.peg.23, fig|863638.3.peg.2431, fig|863638.3.peg.597, fig|863638.3.peg.15, fig|863638.3.peg.1271, fig|863638.3.peg.1388, fig|863638.3.peg.2272, fig|863638.3.peg.275, fig|863638.3.peg.3819, fig|863638.3.peg.3845, fig|863638.3.peg.3951, fig|863638.3.peg.1032, fig|863638.3.peg.965, fig|863638.3.peg.94, fig|863638.3.peg.16, fig|863638.3.peg.1436, fig|863638.3.peg.964, fig|863638.3.peg.3455, fig|863638.3.peg.3192, fig|863638.3.peg.3191, fig|863638.3.peg.105

Subsystem: Glycine, serine and threonine metabolism